seleno-amino acid biosynthesis (plants) in an organism or community that the file does not name
Subsystem of output_orthofinder_from_HS (PaulineGHG/aucomana), a genome-scale metabolic model of an organism or community that the file does not name. It holds 3 reactions and 5 genes.

1. 5-methyltetrahydropteroyltriglutamate-- homocysteine S-methyltransferase
   seleno-L-homocysteine + 5-methyltetrahydropteroyl tri-L-glutamate → L-selenomethionine + tetrahydropteroyl tri-L-glutamate  (cytosol)
   Genes: c4751

2. serine O-acetyltransferase
   L-serine + acetyl-CoA → O-acetyl-L-serine + CoA  (cytosol)
   Genes: c4429

3. cysteine synthase A
   O-acetyl-L-serine + hydrogen selenide → L-selenocysteine + acetate + H+  (cytosol)
   Genes: (c3036) or (c2955) or (c2948)

Genes: c3036, c2955, c2948, c4751, c4429